ec3HP (hongzhonglu/Unified_Yeast_GEMs_Database): Pantothenate and CoA biosynthesis
Organism: Saccharomyces cerevisiae S288C
29 reactions and 18 genes.
The model file names no subsystems; reactions are grouped by the subsystem or pathway that their identifiers have in BiGG, VMH, KEGG or MetaCyc, so a group may be only a fragment of its pathway.

1. 2-aceto-2-hydroxybutanoate synthase (arm)
   2-oxobutanoate + H+ + pyruvate → pmet_r_0016  (mitochondrion)
   Genes: (ILV6 and ILV2) or ILV2

2. 2-dehydropantoate 2-reductase (No1)
   2-dehydropantoate + H+ + NADPH + 1.11111e-05 prot_P38787 → (R)-pantoate + NADP(+)  (cytoplasm)
   Genes: PAN5

3. pantothenate synthase (No1)
   (R)-pantoate + ATP + beta-alanine + 0.00173611 prot_P40459 → (R)-pantothenate + AMP + diphosphate + H+  (cytoplasm)
   Genes: PAN6

4. pantothenate kinase (No1)
   (R)-pantothenate + ATP + 0.000131027 prot_Q04430 → (R)-4'-phosphopantothenic acid + ADP + H+  (cytoplasm)
   Genes: CAB1

5. phosphopantothenate-cysteine ligase (No1)
   (R)-4'-phosphopantothenic acid + CTP + L-cysteine + 0.000524109 prot_P40506 → CMP + diphosphate + H+ + N-[(R)-4-phosphonopantothenoyl]-L-cysteine  (cytoplasm)
   Genes: CAB2

6. phosphopantothenoylcysteine decarboxylase (arm)
   H+ + N-[(R)-4-phosphonopantothenoyl]-L-cysteine → pmet_r_0906  (cytoplasm)
   Genes: (CAB3 and SIS2 and VHS3) or (CAB3 and SIS2) or (CAB3 and VHS3) or CAB3

7. 2-oxo-4-methyl-3-carboxypentanoate decarboxylation (No1)
   (2S)-2-isopropyl-3-oxosuccinate + H+ + 2.24739e-07 prot_P47176 → 4-methyl-2-oxopentanoate + CO2  (cytoplasm)
   Genes: BAT2

8. leucine transaminase (reversible) (No1)
   4-methyl-2-oxopentanoate + L-glutamate + 2.58398e-07 prot_P47176 → 2-oxoglutarate + L-leucine  (cytoplasm)
   Genes: BAT2

9. isoleucine transaminase (No1)
   2-oxoglutarate + L-isoleucine + 2.58398e-07 prot_P47176 → (S)-3-methyl-2-oxopentanoate + L-glutamate  (cytoplasm)
   Genes: BAT2

10. isoleucine transaminase (reversible) (No1)
   (S)-3-methyl-2-oxopentanoate + L-glutamate + 2.58398e-07 prot_P47176 → 2-oxoglutarate + L-isoleucine  (cytoplasm)
   Genes: BAT2

11. leucine transaminase (No1)
   2-oxoglutarate + L-leucine + 3.09329e-07 prot_P47176 → 4-methyl-2-oxopentanoate + L-glutamate  (cytoplasm)
   Genes: BAT2

12. valine transaminase (reversible) (No1)
   3-methyl-2-oxobutanoate + L-glutamate + 2.58398e-07 prot_P47176 → 2-oxoglutarate + L-valine  (cytoplasm)
   Genes: BAT2

13. valine transaminase (No1)
   2-oxoglutarate + L-valine + 2.24739e-07 prot_P47176 → 3-methyl-2-oxobutanoate + L-glutamate  (cytoplasm)
   Genes: BAT2

14. 2-oxo-4-methyl-3-carboxypentanoate decarboxylation (No1)
   (2S)-2-isopropyl-3-oxosuccinate [mitochondrion] + H+ [mitochondrion] + 2.24739e-07 prot_P38891 [cytoplasm] → 4-methyl-2-oxopentanoate [mitochondrion] + CO2 [mitochondrion]
   Genes: BAT1

15. leucine transaminase (reversible) (No1)
   4-methyl-2-oxopentanoate [mitochondrion] + L-glutamate [mitochondrion] + 2.58398e-07 prot_P38891 [cytoplasm] → 2-oxoglutarate [mitochondrion] + L-leucine [mitochondrion]
   Genes: BAT1

16. isoleucine transaminase (No1)
   2-oxoglutarate [mitochondrion] + L-isoleucine [mitochondrion] + 2.58398e-07 prot_P38891 [cytoplasm] → (S)-3-methyl-2-oxopentanoate [mitochondrion] + L-glutamate [mitochondrion]
   Genes: BAT1

17. isoleucine transaminase (reversible) (No1)
   (S)-3-methyl-2-oxopentanoate [mitochondrion] + L-glutamate [mitochondrion] + 2.58398e-07 prot_P38891 [cytoplasm] → 2-oxoglutarate [mitochondrion] + L-isoleucine [mitochondrion]
   Genes: BAT1

18. leucine transaminase (No1)
   2-oxoglutarate [mitochondrion] + L-leucine [mitochondrion] + 3.09329e-07 prot_P38891 [cytoplasm] → 4-methyl-2-oxopentanoate [mitochondrion] + L-glutamate [mitochondrion]
   Genes: BAT1

19. valine transaminase, mitochondiral (reversible) (No1)
   3-methyl-2-oxobutanoate [mitochondrion] + L-glutamate [mitochondrion] + 2.58398e-07 prot_P38891 [cytoplasm] → 2-oxoglutarate [mitochondrion] + L-valine [mitochondrion]
   Genes: BAT1

20. valine transaminase, mitochondiral (No1)
   2-oxoglutarate [mitochondrion] + L-valine [mitochondrion] + 2.24739e-07 prot_P38891 [cytoplasm] → 3-methyl-2-oxobutanoate [mitochondrion] + L-glutamate [mitochondrion]
   Genes: BAT1

21. 3-methyl-2-oxobutanoate hydroxymethyltransferase (No1)
   3-methyl-2-oxobutanoate [mitochondrion] + 5,10-methylenetetrahydrofolate [mitochondrion] + H2O [mitochondrion] + 0.000354761 prot_P38122 [cytoplasm] → 2-dehydropantoate [mitochondrion] + THF [mitochondrion]
   Genes: ECM31

22. acetohydroxy acid isomeroreductase (No1)
   2-acetyllactic acid [mitochondrion] + H+ [mitochondrion] + NADPH [mitochondrion] + 1.51791e-05 prot_P06168 [cytoplasm] → (R)-2,3-dihydroxy-3-methylbutanoate [mitochondrion] + NADP(+) [mitochondrion]
   Genes: ILV5

23. dihydroxy-acid dehydratase (2,3-dihydroxy-3-methylbutanoate) (No1)
   (R)-2,3-dihydroxy-3-methylbutanoate [mitochondrion] + 1.11111e-05 prot_P39522 [cytoplasm] → 3-methyl-2-oxobutanoate [mitochondrion] + H2O [mitochondrion]
   Genes: ILV3

24. acetolactate synthase (arm)
   H+ + 2 pyruvate → pmet_r_0097  (mitochondrion)
   Genes: (ILV6 and ILV2) or ILV2

25. dephospho-CoA kinase (No1)
   3'-dephospho-CoA [mitochondrion] + ATP [mitochondrion] + 0.00577501 prot_Q03941 [cytoplasm] → ADP [mitochondrion] + CoA [mitochondrion] + H+ [mitochondrion]
   Genes: CAB5

26. ketol-acid reductoisomerase (2-aceto-2-hydroxybutanoate) (No1)
   (S)-2-acetyl-2-hydroxybutanoate [mitochondrion] + H+ [mitochondrion] + NADPH [mitochondrion] + 0.000283447 prot_P06168 [cytoplasm] → (2R,3R)-2,3-dihydroxy-3-methylpentanoate [mitochondrion] + NADP(+) [mitochondrion]
   Genes: ILV5

27. dihydroxy-acid dehydratase (2,3-dihydroxy-3-methylpentanoate) (No1)
   (2R,3R)-2,3-dihydroxy-3-methylpentanoate [mitochondrion] + 1.11111e-05 prot_P39522 [cytoplasm] → (S)-3-methyl-2-oxopentanoate [mitochondrion] + H2O [mitochondrion]
   Genes: ILV3

28. L-aminoadipate-semialdehyde dehydrogenase (NADPH) (No1)
   ATP + H+ + L-2-aminoadipate + NADPH + 6.66134e-06 prot_P07702 + 6.66134e-06 prot_P50113 → AMP + diphosphate + L-allysine + NADP(+)  (cytoplasm)
   Genes: LYS2 and LYS5

29. pantetheine-phosphate adenylyltransferase (No1)
   ATP + H+ + pantetheine 4'-phosphate + 5.72384e-05 prot_P53332 → 3'-dephospho-CoA + diphosphate  (cytoplasm)
   Genes: CAB4